One subsystem of TequiWA (maureencarey/paradigm), a genome-scale metabolic model of an organism or community that the file does not name: 4 reactions and 1 gene.
The model file names no subsystems; reactions are grouped by the subsystem or pathway that their identifiers have in BiGG, VMH, KEGG or MetaCyc, so a group may be only a fragment of its pathway.

1. Dihydrofolate:NAD+ oxidoreductase, EC 1.5.1.3
   Folate + H+ + NADH -> 7,8-Dihydrofolate + NAD+  (cytosol)
   Genes: BEWA_008170-t26_1-p1
   KEGG R02235; MetaNetX MNXR97399

2. 5,6,7,8-Tetrahydrofolate:NAD+ oxidoreductase, EC 1.5.1.3
   Folate + 2 H+ + 2 NADH -> 2 NAD+ + 5,6,7,8-Tetrahydrofolate  (cytosol)
   Genes: BEWA_008170-t26_1-p1
   KEGG R00937; MetaNetX MNXR104809

3. 5,6,7,8-Tetrahydrofolate:NADP+ oxidoreductase, EC 1.5.1.3
   Folate + 2 H+ + 2 NADPH -> 2 NADP+ + 5,6,7,8-Tetrahydrofolate  (cytosol)
   Genes: BEWA_008170-t26_1-p1
   KEGG R00940; MetaNetX MNXR104810

4. 10-Formyltetrahydrofolate:L-glutamate ligase (ADP-forming), EC 6.3.2.17
   10-Formyltetrahydrofolate + ATP + L-Glutamate -> 10-Formyltetrahydrofolyl L-glutamate + ADP + Phosphate  (cytosol)
   MetaNetX MNXR94671

Subsystem: Folate biosynthesis